AAA027F04Balanced (celawson87/reverseEcology), a genome-scale metabolic model of an organism or community that the file does not name: subsystems with one or two reactions

Peptidoglycan Biosynthesis|UDP-N-acetylmuramate from Fructose-6-phosphate Biosynthesis|Sialic Acid Metabolism
- D-Glucosamine1-phosphate + Acetyl-CoA => H+ + N-Acetyl-D-glucosamine1-phosphate + CoA in the cytoplasm. Acetyl-CoA:D-glucosamine-1-phosphate N-acetyltransferase (EC 2.3.1.157, 2.3.1.4), encoded by AAA027F04_AnnotatedGenome.CDS.455 and AAA027F04_AnnotatedGenome.CDS.455.

Sulfate assimilation|Methionine Biosynthesis
- O-Acetyl-L-homoserine + H2S2O3 + trdrd => trdox + Homocysteine + Sulfite + Acetate in the cytoplasm. O-Acetyl-L-homoserine acetate-lyase (adding methanethiol) (EC 2.5.1.49), encoded by AAA027F04_AnnotatedGenome.CDS.516.
- O-Acetyl-L-homoserine + H2S => H+ + Homocysteine + Acetate in the cytoplasm. O-Acetyl-L-homoserine acetate-lyase (adding methanethiol) (EC 2.5.1.49, 4.2.99.8, 4.2.99.10), encoded by AAA027F04_AnnotatedGenome.CDS.516.

Dihydroxyacetone kinases
- ATP + Glycerone <=> ADP + Glycerone-phosphate in the cytoplasm. ATP:glycerone phosphotransferase (EC 2.7.1.29), encoded by AAA027F04_AnnotatedGenome.CDS.661.
- Glycerone + Phosphoenolpyruvate <=> Glycerone-phosphate + Pyruvate in the cytoplasm. Phosphoenolpyruvate:glycerone phosphotransferase (EC 2.7.1.121), encoded by AAA027F04_AnnotatedGenome.CDS.662.

Dehydrogenase complexes|Glycolysis and Gluconeogenesis, including Archaeal enzymes|Glycolysis and Gluconeogenesis|Entner-Doudoroff Pathway|Serine-glyoxylate cycle
- 2-Phospho-D-glycerate <=> H2O + Phosphoenolpyruvate in the cytoplasm. 2-Phospho-D-glycerate hydro-lyase (EC 4.2.1.11), encoded by AAA027F04_AnnotatedGenome.CDS.464.

Calvin-Benson cycle|Pentose phosphate pathway
- Sedoheptulose7-phosphate + Glyceraldehyde3-phosphate <=> D-Xylulose5-phosphate + ribose-5-phosphate in the cytoplasm. Sedoheptulose-7-phosphate:D-glyceraldehyde-3-phosphate (EC 2.2.1.1), encoded by AAA027F04_AnnotatedGenome.CDS.491.
- D-fructose-6-phosphate + Glyceraldehyde3-phosphate <=> D-Xylulose5-phosphate + D-Erythrose4-phosphate in the cytoplasm. D-Fructose 6-phosphate:D-glyceraldehyde-3-phosphate glycolaldehyde (EC 2.2.1.1), encoded by AAA027F04_AnnotatedGenome.CDS.491.

NAD and NADP cofactor biosynthesis global
- TTP + NAD <=> NADP + dTDP in the cytoplasm. NAD kinase (dTTP) (EC 2.7.1.23), encoded by AAA027F04_AnnotatedGenome.CDS.471.
- ATP + NAD <=> ADP + NADP in the cytoplasm. ATP:NAD+ 2'-phosphotransferase (EC 2.7.1.23), encoded by AAA027F04_AnnotatedGenome.CDS.471.

Glycine and Serine Utilization|Glycine cleavage system|Photorespiration (oxidative C2 cycle)
- NAD + Dihydrolipolprotein <=> H+ + NADH + Lipoylprotein in the cytoplasm. dihydrolipoylprotein:NAD+ oxidoreductase (EC 1.8.1.4), encoded by (AAA027F04_AnnotatedGenome.CDS.591 and unknown genes or (AAA027F04_AnnotatedGenome.CDS.591 and AAA027F04_AnnotatedGenome.CDS.596).
- H+ + Lipoylprotein + Glycine => CO2 + S-Aminomethyldihydrolipoylprotein in the cytoplasm. glycine:lipoylprotein oxidoreductase (decarboxylating and (EC 1.4.4.2), encoded by AAA027F04_AnnotatedGenome.CDS.596.

Glycerol fermenation to 1,3-propanediol|Glycerol and Glycerol-3-phosphate Uptake and Utilization|Respiratory dehydrogenases 1
- NAD + Glycerol <=> H+ + Glycerone + NADH in the cytoplasm. Glycerol:NAD+ oxidoreductase (EC 1.1.1.6), encoded by AAA027F04_AnnotatedGenome.CDS.685.

Lysine Biosynthesis DAP Pathway
- LL-2,6-Diaminopimelate <=> meso-2,6-Diaminopimelate in the cytoplasm. LL-2,6-Diaminoheptanedioate 2-epimerase (EC 5.1.1.7), encoded by AAA027F04_AnnotatedGenome.CDS.521.

Teichoic and lipoteichoic acids biosynthesis
- H2O + Bactoprenyl diphosphate => H+ + Phosphate + Undecaprenylphosphate in the cytoplasm. Undecaprenyl-diphosphate phosphohydrolase (EC 3.6.1.27), encoded by AAA027F04_AnnotatedGenome.CDS.625.

polyprenyl synthesis|Nonmevalonate Branch of Isoprenoid Biosynthesis|Isoprenoid Biosynthesis
- ATP + 4--cytidine5-diphospho-2-C-methyl-D-erythritol <=> ADP + 2-phospho-4--cytidine5-diphospho-2-C-methyl-D-erythritol in the cytoplasm. ATP: 4-(Cytidine 5'-diphospho)-2-C-methyl-D-erythritol (EC 2.7.1.148), encoded by AAA027F04_AnnotatedGenome.CDS.453.

Folate Biosynthesis|Folate Biosynthesis (Phoenix Copy)|Nucleoside triphosphate pyrophosphohydrolase MazG
- H2O + dUTP => PPi + dUMP in the cytoplasm. dUTP nucleotidohydrolase (EC 3.6.1.19, 3.6.1.23), encoded by AAA027F04_AnnotatedGenome.CDS.612.

N-linked Glycosylation in Bacteria|Lactose and Galactose Uptake and Utilization|Lacto-N-Biose I and Galacto-N-Biose Metabolic Pathway|Rhamnose containing glycans|linker unit-arabinogalactan synthesis
- UDP-N-acetylglucosamine <=> UDP-N-acetyl-D-galactosamine in the cytoplasm. UDP-N-acetyl-D-glucosamine 4-epimerase (EC 5.1.3.7), encoded by AAA027F04_AnnotatedGenome.CDS.561 or AAA027F04_AnnotatedGenome.CDS.565.
- UDP-glucose <=> UDP-galactose in the cytoplasm. UDPglucose 4-epimerase (EC 5.1.3.2), encoded by AAA027F04_AnnotatedGenome.CDS.561 or AAA027F04_AnnotatedGenome.CDS.565.

Deoxyribose and Deoxynucleoside Catabolism|D-ribose utilization
- ATP + D-Ribose <=> ADP + ribose-5-phosphate in the cytoplasm. ATP:D-ribose 5-phosphotransferase (EC 2.7.1.15), encoded by AAA027F04_AnnotatedGenome.CDS.666.
- ADP + deoxyribose-5-phosphate <=> ATP + Thyminose in the cytoplasm. Deoxyribokinase (EC 2.7.1.15), encoded by AAA027F04_AnnotatedGenome.CDS.666.

Fermentations: Lactate|Acetone Butanol Ethanol Synthesis|Glycerolipid and Glycerophospholipid Metabolism in Bacteria|Fermentations: Mixed acid
- NAD + Glycerol <=> H+ + NADH + D-Glyceraldehyde in the cytoplasm. Glycerol:NAD+ oxidoreductase (EC 1.1.1.1, 1.1.1.2, 1.1.1.21, 1.1.1.72), encoded by AAA027F04_AnnotatedGenome.CDS.692.
- NAD + Ethanol <=> H+ + NADH + Acetaldehyde in the cytoplasm. Ethanol:NAD+ oxidoreductase (EC 1.1.1.1, 1.1.1.71), encoded by AAA027F04_AnnotatedGenome.CDS.692.

De Novo Purine Biosynthesis|Purine conversions
- SAICAR <=> AICAR + Fumarate in the cytoplasm. 1-(5'-Phosphoribosyl)-5-amino-4-(N-succinocarboxamide)-imidazole (EC 4.3.2.2), encoded by AAA027F04_AnnotatedGenome.CDS.708.
- Adenylosuccinate <=> Fumarate + AMP in the cytoplasm. N6-(1,2-Dicarboxyethyl)AMP AMP-lyase (EC 4.3.2.2), encoded by AAA027F04_AnnotatedGenome.CDS.708.

Pseudomonas quinolone signal PQS|Chorismate: Intermediate for synthesis of PAPA antibiotics, PABA, anthranilate, 3-hydroxyanthranilate and more.|Tryptophan synthesis
- NH3 + Chorismate => H+ + H2O + Pyruvate + Anthranilate in the cytoplasm. Chorismate pyruvate-lyase (amino-accepting) (EC 4.1.3.27), encoded by AAA027F04_AnnotatedGenome.CDS.722 and unknown gene.
- Chorismate + L-Glutamine => H+ + Pyruvate + Anthranilate + L-Glutamate in the cytoplasm. Chorismate pyruvate-lyase (amino-accepting) (EC 4.1.3.27), encoded by AAA027F04_AnnotatedGenome.CDS.722 and unknown gene.

Ribosome biogenesis bacterial|tRNA modification Bacteria|rRNA modification Bacteria
- ribose-5-phosphate + Uracil => H2O + Pseudouridine 5'-phosphate in the cytoplasm. Uracil hydro-lyase (adding D-ribose 5-phosphate) (EC 4.2.1.70), encoded by unknown genes and AAA027F04_AnnotatedGenome.CDS.479.

Flavohaemoglobin|Biogenesis of cytochrome c oxidases
- H2O + Heme + Farnesyldiphosphate <=> PPi + hemeO in the cytoplasm. Heme O synthase (EC 2.5.1.-), encoded by AAA027F04_AnnotatedGenome.CDS.647 or AAA027F04_AnnotatedGenome.CDS.123.

Glycolysis and Gluconeogenesis, including Archaeal enzymes|Calvin-Benson cycle
- NAD + Glyceraldehyde3-phosphate + Phosphate <=> NADH + 1,3-Bisphospho-D-glycerate in the cytoplasm. D-Glyceraldehyde-3-phosphate:NAD+ oxidoreductase(phosphorylating) (EC 1.2.1.12, 1.2.1.13, 1.2.1.59), encoded by AAA027F04_AnnotatedGenome.CDS.486.

Perosamine Synthesis Vibrio|Colanic acid biosynthesis
- GDP-mannose => H2O + GDP-4-dehydro-D-rhamnose in the cytoplasm. GDPmannose 4,6-hydro-lyase (EC 4.2.1.47), encoded by AAA027F04_AnnotatedGenome.CDS.430.

Calvin-Benson cycle|Pyridoxin (Vitamin B6) Biosynthesis|Glutaredoxins|Redox-dependent regulation of nucleus processes|Glycolysis and Gluconeogenesis|Entner-Doudoroff Pathway
- NAD + H2O + D-Erythrose4-phosphate => 2 H+ + NADH + 4-Phosphoerythronate in the cytoplasm. D-erythrose 4-phosphate:NAD+ oxidoreductase (EC 1.2.1.72), encoded by AAA027F04_AnnotatedGenome.CDS.486.

Methionine Biosynthesis
- Acetyl-CoA + L-Homoserine => CoA + O-Acetyl-L-homoserine in the cytoplasm. Acetyl-CoA:L-homoserine O-acetyltransferase (EC 2.3.1.31), encoded by AAA027F04_AnnotatedGenome.CDS.515.
- H2S + O-Succinyl-L-homoserine => H+ + Homocysteine + Succinate in the cytoplasm. O-Succinyl-L-homoserine succinate-lyase (adding cysteine) (EC 2.5.1.48, 4.2.99.9, 2.5.1.-), encoded by AAA027F04_AnnotatedGenome.CDS.516.

Pyruvate Alanine Serine Interconversions
- NAD + H2O + L-Alanine <=> H+ + NADH + NH3 + Pyruvate in the cytoplasm. L-Alanine:NAD+ oxidoreductase (deaminating) (EC 1.4.1.1), encoded by AAA027F04_AnnotatedGenome.CDS.474.

Pentose phosphate pathway|YgfZ|De Novo Purine Biosynthesis
- ATP + ribose-5-phosphate <=> AMP + PRPP in the cytoplasm. ATP:D-ribose-5-phosphate pyrophosphotransferase (EC 2.7.6.1), encoded by AAA027F04_AnnotatedGenome.CDS.456.

Lipid A-Ara4N pathway ( Polymyxin resistance )|Streptococcal Hyaluronic Acid Capsule|Sucrose Metabolism|Teichuronic acid biosynthesis
- 2 NAD + H2O + UDP-glucose <=> 3 H+ + 2 NADH + UDPglucuronate in the cytoplasm. UDPglucose:NAD+ oxidoreductase (EC 1.1.1.22), encoded by AAA027F04_AnnotatedGenome.CDS.387.

Di-Inositol-Phosphate biosynthesis
- Inositol 1-phosphate <=> D-glucose-6-phosphate in the cytoplasm. 1L-myo-Inositol-1-phosphate lyase (isomerizing) (EC 5.5.1.4), encoded by AAA027F04_AnnotatedGenome.CDS.697.

Folate Biosynthesis|Folate Biosynthesis (Phoenix Copy)|Chorismate: Intermediate for synthesis of PAPA antibiotics, PABA, anthranilate, 3-hydroxyanthranilate and more.|Tryptophan synthesis
- Chorismate + L-Glutamine <=> L-Glutamate + ADC in the cytoplasm. chorismate:L-glutamine aminotransferase (EC 2.6.1.85), encoded by AAA027F04_AnnotatedGenome.CDS.722 or AAA027F04_AnnotatedGenome.CDS.722.

Histidine Biosynthesis|Purine conversions
- IMP + L-Aspartate + GTP => 2 H+ + Phosphate + Adenylosuccinate + GDP in the cytoplasm. IMP:L-aspartate ligase (GDP-forming) (EC 6.3.4.4), encoded by AAA027F04_AnnotatedGenome.CDS.426.

Lysine Biosynthesis DAP Pathway|Threonine and Homoserine Biosynthesis
- H+ + ATP + L-Aspartate <=> ADP + 4-Phospho-L-aspartate in the cytoplasm. ATP:L-aspartate 4-phosphotransferase (EC 2.7.2.4), encoded by AAA027F04_AnnotatedGenome.CDS.711.
- NADP + Phosphate + L-Aspartate4-semialdehyde => NADPH + 4-Phospho-L-aspartate in the cytoplasm. L-Aspartate-4-semialdehyde:NADP+ oxidoreductase (phosphorylating) (EC 1.2.1.11), encoded by AAA027F04_AnnotatedGenome.CDS.712.

Calvin-Benson cycle|Pentose phosphate pathway|D-ribose utilization|Dihydroxyacetone kinases
- ribose-5-phosphate <=> D-Ribulose5-phosphate in the cytoplasm. D-Ribose-5-phosphate ketol-isomerase (EC 5.3.1.6), encoded by AAA027F04_AnnotatedGenome.CDS.651.

Peptidoglycan Biosynthesis|UDP-N-acetylmuramate from Fructose-6-phosphate Biosynthesis|Peptidoglycan Biosynthesis 2
- N-Acetyl-D-glucosamine1-phosphate + UTP <=> PPi + UDP-N-acetylglucosamine in the cytoplasm. UTP:N-acetyl-alpha-D-glucosamine-1-phosphate uridylyltransferase (EC 2.7.7.23), encoded by AAA027F04_AnnotatedGenome.CDS.455 and AAA027F04_AnnotatedGenome.CDS.455.

Glycine and Serine Utilization|Glycine cleavage system|Photorespiration (oxidative C2 cycle)|YgfZ
- S-Aminomethyldihydrolipoylprotein + Tetrahydrofolate => NH3 + 5-10-Methylenetetrahydrofolate + Dihydrolipolprotein in the cytoplasm. S-aminomethyldihydrolipoylprotein:(6S)-tetrahydrofolate (EC 2.1.2.10), encoded by AAA027F04_AnnotatedGenome.CDS.591 and unknown gene.

Thioredoxin-disulfide reductase|Glycine reductase, sarcosine reductase and betaine reductase|pyrimidine conversions|Wyeosine-MimG Biosynthesis
- H+ + trdox + NADPH <=> trdrd + NADP in the cytoplasm. TRDR (EC 1.6.4.5, 1.8.1.9), encoded by AAA027F04_AnnotatedGenome.CDS.510.

Polyamine Metabolism|Putrescine utilization pathways
- NAD + H2O + 4-Aminobutanal => 2 H+ + NADH + GABA in the cytoplasm. 4-aminobutanal:NAD+ 1-oxidoreductase (EC 1.2.1.19, 1.2.1.3), encoded by AAA027F04_AnnotatedGenome.CDS.677.

Streptococcal Hyaluronic Acid Capsule|Sucrose Metabolism
- Glucose-1-phosphate + UTP <=> PPi + UDP-glucose in the cytoplasm. UTP:alpha-D-glucose-1-phosphate uridylyltransferase (EC 2.7.7.9), encoded by AAA027F04_AnnotatedGenome.CDS.445.

Folate Biosynthesis|Folate Biosynthesis (Phoenix Copy)|Folate transporters|5-FCL-like protein|One-carbon metabolism by tetrahydropterines|Serine-glyoxylate cycle
- ATP + 5-Formyltetrahydrofolate => ADP + Phosphate + 5-10-Methenyltetrahydrofolate in the cytoplasm. 5-Formyltetrahydrofolate cyclo-ligase (ADP-forming) (EC 6.3.3.2), encoded by AAA027F04_AnnotatedGenome.CDS.444.

Glycolysis and Gluconeogenesis, including Archaeal enzymes|Calvin-Benson cycle|YgfZ|Glycolysis and Gluconeogenesis|Entner-Doudoroff Pathway
- H+ + ATP + 3-Phosphoglycerate <=> ADP + 1,3-Bisphospho-D-glycerate in the cytoplasm. ATP:3-phospho-D-glycerate 1-phosphotransferase (EC 2.7.2.3), encoded by AAA027F04_AnnotatedGenome.CDS.487.

Glycolysis and Gluconeogenesis, including Archaeal enzymes|Calvin-Benson cycle|MLST|Dihydroxyacetone kinases|Glycolysis and Gluconeogenesis
- Glyceraldehyde3-phosphate <=> Glycerone-phosphate in the cytoplasm. D-Glyceraldehyde-3-phosphate ketol-isomerase (EC 5.3.1.1), encoded by AAA027F04_AnnotatedGenome.CDS.488.